Riboflavin metabolism in Bacillus cereus 03BB108
Subsystem of Bacillus_cereus_03BB108_SEED_model (yw595/SEED), a genome-scale metabolic model of Bacillus cereus 03BB108. It holds 8 reactions and 6 genes.
The model file names no subsystems; reactions are grouped by the subsystem or pathway that their identifiers have in BiGG, VMH, KEGG or MetaCyc, so a group may be only a fragment of its pathway.

reaction | equation | compartment | EC | gene rule | PMID
GTP 7,8-8,9-dihydrolase (pyrophosphate-forming) | 3 H2O + GTP => PPi + Formate + H+ + 2,5-Diamino-6-(5'-phosphoribosylamino)-4-pyrimidineone | cytosol | 3.5.4.25 | peg.4838 | -
2,5-Diamino-6-hydroxy-4-(5-phosphoribosylamino)-pyrimidine | H2O + H+ + 2,5-Diamino-6-(5'-phosphoribosylamino)-4-pyrimidineone => NH3 + 5-Amino-6--5-phosphoribosylaminouracil | cytosol | 3.5.4.26 | peg.4836 | -
5-amino-6-(5-phosphoribitylamino)uracil:NADP+ 1'-oxidoreductase | NADP + 5-Amino-6--5-phosphoribitylaminouracil <=> NADPH + H+ + 5-Amino-6--5-phosphoribosylaminouracil | cytosol | 1.1.1.193 | peg.4836 | -
3,4-Dihydroxy-2-butanone 4-phosphate synthase | D-Ribulose5-phosphate => Formate + H+ + 3-4-dihydroxy-2-butanone4-phosphate | cytosol | 4.1.99.12 | peg.4838 | -
6,7-Dimethyl-8-(1-D-ribityl)lumazine:6,7-dimethyl-8-(1-D-ribityl) | 4--1-D-Ribitylamino-5-aminouracil + 3-4-dihydroxy-2-butanone4-phosphate <=> 2 H2O + Phosphate + H+ + 6-7-Dimethyl-8--1-D-ribityllumazine | cytosol | 2.5.1.78 | peg.4839 | -
6,7-Dimethyl-8-(1-D-ribityl)lumazine:6,7-dimethyl-8-(1-D-ribityl) | 2 6-7-Dimethyl-8--1-D-ribityllumazine => Riboflavin + 4--1-D-Ribitylamino-5-aminouracil | cytosol | 2.5.1.9 | peg.4837 | -
ATP:riboflavin 5'-phosphotransferase | ATP + Riboflavin <=> ADP + FMN | cytosol | 2.7.1.26 | (peg.3697) or (peg.2246) | -
ATP:FMN adenylyltransferase | ATP + FMN => PPi + FAD | cytosol | 2.7.7.2 | (peg.3697) or (peg.2246) | -

Genes: peg.4837, peg.4838, peg.4839, peg.4836, peg.3697, peg.2246